One subsystem of modelPP_EST (edkerk/pcSecYeastSpecies), a genome-scale metabolic model of Komagataella phaffii GS115: 8 reactions.
The model file names no subsystems; reactions are grouped by the subsystem or pathway that their identifiers have in BiGG, VMH, KEGG or MetaCyc, so a group may be only a fragment of its pathway.

reaction | equation | compartment | EC | gene rule | PMID
acyl-CoA dehydrogenase (isovaleryl-CoA), mitochondrial | NAD+ + 3-Methylbutanoyl-CoA -> H+ + NADH + 3-Methylcrotonyl-CoA | mitochondrion | 1.3.8.4, 1.3.8.7, 1.3.99.10 | - | -
methylcrotonoyl-CoA carboxylase, mitochondrial | ATP + Bicarbonate + 3-Methylcrotonyl-CoA -> H+ + Phosphate + ADP + 3-Methylglutaconyl-CoA | mitochondrion | 6.4.1.4 | - | -
methylglutaconyl-CoA hydratase (reversible), mitochondrial | H2O + 3-Methylglutaconyl-CoA <-> Hydroxymethylglutaryl-CoA | mitochondrion | 4.2.1.18 | - | -
acyl-CoA dehydrogenase (isobutyryl-CoA), mitochondrial | NAD+ + 2-Methylpropanoyl-CoA -> H+ + NADH + 2-Methylprop-2-enoyl-CoA | mitochondrion | 1.3.8, 1.3.99.3 | - | -
3-hydroxyacyl-CoA dehydratase (3-hydroxyisobutyryl-CoA) (mitochondria) | H2O + 2-Methylprop-2-enoyl-CoA -> (S)-3-Hydroxyisobutyryl-CoA | mitochondrion | 4.2.1.17 | - | -
Dihydroxy-acid dehydratase (2,3-dihydroxy-3-methylpentanoate) | (R)-2,3-Dihydroxy-3-methylpentanoate -> H2O + (S)-3-Methyl-2-oxopentanoate | cytoplasm | 4.2.1.9 | - | - Closed in the default model.
3-hydroxyacyl-CoA dehydrogenase (2-Methylacetoacetyl-CoA), mitochondrial | NAD+ + (2S,3S)-3-Hydroxy-2-methylbutanoyl-CoA <-> H+ + NADH + 2-Methylacetoacetyl-CoA | mitochondrion | 1.1.1.178, 1.1.1.35 | - | -
3-hydroxyisobutyrate dehydrogenase, mitochondrial | NAD+ + (S)-3-Hydroxyisobutyrate <-> H+ + NADH + (S)-Methylmalonate semialdehyde | mitochondrion | 1.1.1.31 | - | -

Subsystem: Valine, leucine, and isoleucine metabolism